AGORA2 Salmonella enterica subsp enterica serovar Enteritidis str 50 3079: Purine synthesis
Organism: Salmonella enterica subsp enterica serovar Enteritidis str 50 3079
13 reactions and 12 genes.

1. adenylsuccinate lyase, EC 4.3.2.2
   N6-(1,2-Dicarboxyethyl)-AMP <-> AMP + Fumarate  (cytosol)
   Genes: SEEE3079_RS34245

2. adenylosuccinate lyase, EC 4.3.2.2
   (S)-2-[5-Amino-1-(5-phospho-D-ribosyl)imidazole-4-carboxamido]succinate <-> 5-Amino-1-(5-Phospho-D-ribosyl)imidazole-4-carboxamide + Fumarate  (cytosol)
   Genes: SEEE3079_RS34245

3. Phosphoribosylaminoimidazolecarboxamide Formyltransferase, EC 2.1.2.3
   10-Formyltetrahydrofolate + 5-Amino-1-(5-Phospho-D-ribosyl)imidazole-4-carboxamide <-> 5-Formamido-1-(5-phospho-D-ribosyl)imidazole-4-carboxamide + 5,6,7,8-Tetrahydrofolate  (cytosol)
   Genes: 1090945.3.2_12.peg

4. IMP Cyclohydrolase, EC 2.1.2.3, 3.5.4.10
   H2O + IMP <-> 5-Formamido-1-(5-phospho-D-ribosyl)imidazole-4-carboxamide  (cytosol)
   Genes: 1090945.3.2_12.peg

5. Glutamine Phosphoribosyldiphosphate Amidotransferase, EC 2.4.2.14
   L-glutamine + H2O + 5-Phospho-alpha-D-ribose 1-diphosphate -> L-glutamate + Diphosphate + 5-Phospho-beta-D-ribosylamine  (cytosol)
   Genes: 1090945.3.1983.peg

6. phosphoribosylglycinamide synthetase, EC 6.3.4.13
   ATP + Glycine + 5-Phospho-beta-D-ribosylamine -> ADP + N1-(5-Phospho-D-ribosyl)glycinamide + H+ + phosphate  (cytosol)
   Genes: 1090945.3.3.peg

7. phosphoribosylglycinamide formyltransferase, irreversible, EC 2.1.2.2
   10-Formyltetrahydrofolate + N1-(5-Phospho-D-ribosyl)glycinamide -> N2-Formyl-N1-(5-phospho-D-ribosyl)glycinamide + H+ + 5,6,7,8-Tetrahydrofolate  (cytosol)
   Genes: 1090945.3.2859_3.peg or 1090945.3.4550_4.peg

8. Phosphoribosylformylglycinamidine Synthase, EC 6.3.5.3
   ATP + N2-Formyl-N1-(5-phospho-D-ribosyl)glycinamide + L-glutamine + H2O -> ADP + 2-(Formamido)-N1-(5-phospho-D-ribosyl)acetamidine + L-glutamate + H+ + phosphate  (cytosol)
   Genes: 1090945.3.4031_5_6.peg or 1090945.3.4031_5_6.peg

9. phosphoribosylaminoimidazole synthase, EC 6.3.3.1
   ATP + 2-(Formamido)-N1-(5-phospho-D-ribosyl)acetamidine -> ADP + 5-amino-1-(5-phospho-D-ribosyl)imidazole + 2 H+ + phosphate  (cytosol)
   Genes: 1090945.3.2860_8.peg

10. Phosphoribosylaminoimidazole carboxylase, EC 4.1.1.21
   5-amino-1-(5-phospho-D-ribosyl)imidazole + ATP + Bicarbonate -> 5-amino-1-(5-phospho-D-ribosyl)imidazole-4-carboxylate + ADP + H+ + phosphate  (cytosol)
   Genes: 1090945.3.3721_15.peg

11. phosphoribosylaminoimidazolesuccinocarboxamide synthase, EC 6.3.2.6
   5-amino-1-(5-phospho-D-ribosyl)imidazole-4-carboxylate + L-aspartate + ATP -> (S)-2-[5-Amino-1-(5-phospho-D-ribosyl)imidazole-4-carboxamido]succinate + ADP + H+ + phosphate  (cytosol)
   Genes: 1090945.3.2875_10.peg

12. GAR transformylase-T, EC 2.1.2.-
   ATP + Formate + N1-(5-Phospho-D-ribosyl)glycinamide -> ADP + N2-Formyl-N1-(5-phospho-D-ribosyl)glycinamide + H+ + phosphate  (cytosol)
   Genes: SEEE3079_RS45195

13. Insosine Kinase, EC 2.7.1.73
   ATP + Inosine -> ADP + H+ + IMP  (cytosol)
   Genes: SEEE3079_RS41140

Genes: SEEE3079_RS34245, 1090945.3.2_12.peg, 1090945.3.3721_15.peg, 1090945.3.2859_3.peg, 1090945.3.4550_4.peg, SEEE3079_RS45195, 1090945.3.1983.peg, SEEE3079_RS41140, 1090945.3.3.peg, 1090945.3.2860_8.peg, 1090945.3.2875_10.peg, 1090945.3.4031_5_6.peg